One subsystem of 16bestgem Phaeodactylum tricornutum, a genome-scale metabolic model of Phaeodactylum tricornutum: 4 reactions and 4 genes.

reaction | equation | compartment | EC | gene rule | PMID
Butanoyl-CoA:acetate CoA-transferase | butanoyl-CoA + acetate <=> butanoate + acetyl-CoA | cytosol | - | PHATRDRAFT_21350 | -
iron-containing dehydrogenase | succinate semialdehyde + NADH + H+ => 4-hydroxybutanoate + NAD+ | cytosol | - | PHATRDRAFT_19659 | -
4-Aminobutanoate:2-oxoglutarate aminotransferase | 4-aminobutanoate + 2-oxoglutarate <=> L-glutamate + succinate semialdehyde | cytosol | - | PHATR_52110 | -
L-Glutamate:NAD+ oxidoreductase (deaminating) | H2O + L-glutamate + NAD+ <=> 2-oxoglutarate + ammonium + NADH + H+ | cytosol | - | PHATRDRAFT_45239 | -

Subsystem: 4-aminobutanoate degradation V